Escherichia_coli_O157:H7_str._Sakai_Metacyc (JunGeng/Microbiota-D3): citrate lyase activation
Organism: Escherichia coli O157:H7 str. Sakai
3 reactions and 3 genes.

reaction | equation | compartment | EC | gene rule | PMID
2.7.8.25-RXN: 2-(5''-triphosphoribosyl)-3'-dephosphocoenzyme-A synthase;triphosphoribosyl-dephospho-CoA synthase | ATP + 3'-dephospho-CoA + H+ => 2'-(5''-triphospho-alpha-D-ribosyl)-3'-dephospho-CoA + adenine | system | 2.4.2.52 | citG | -
2.7.7.61-RXN: apo-citrate lyase phosphoribosyl-dephospho-CoA transferase | 2'-(5''-triphospho-alpha-D-ribosyl)-3'-dephospho-CoA + APO-CITRATE-LYASE => HOLO-CITRATE-LYASE + diphosphate + H+ | system | 2.7.7.61 | citX | -
CITC-RXN: [citrate [pro-3S]-lyase] ligase | acetate + ATP + HOLO-CITRATE-LYASE => AMP + CITRATE-LYASE + diphosphate | system | 6.2.1.22 | citC | -

Genes: citG, citC, citX